Thiamine Pyrophosphate Biosynthesis (SMP0469717)

Organism: Escherichia coli O157:H7 str. Sakai
Category: Metabolite Pathway / Metabolic
Propagated by homology from SMP0002042

Description:
The biosynthesis of thiamin begins with a PRPP being degraded by reacting with a water molecule and an L-glutamine through a amidophosphoribosyl transferase resulting in the release of an L-glutamate, a diphosphate and a 5-phospho-beta-d-ribosylamine(PRA). The latter compound, PRA, is further degrade through a phosphoribosylamine glycine ligase by reacting with a glycine and an ATP. This reaction results in the release of a hydrogen ion, an ADP, a phosphate and a N1-(5-phospho-beta-d-ribosyl)glycinamide(GAR). GAR can be metabolized by two different phosphoribosylglycinamide formyltransferase. GAR reacts with a N10-formyl tetrahydrofolate, in this case 10-formyl-tetrahydrofolate mono-L-glutamate, through a phosphoribosylglycinamide formyltransferase 1 resulting in the release of a hydroge ion, a tetrahydrofolate and a N2-formyl-N1-(5-phospho-Beta-D-ribosyl)glycinamide(FGAR). On the other hand, GAR can react with a formate and an ATP molecule through a phosphoribosylglycinamide formyltransferase 2 resulting in a release of a ADP, a phosphate, a hydrogen ion and a FGAR. The FGAR compound gets degraded by interacting with a water molecule, an L-glutamine and an ATP molecule thorugh a phosphoribosylformylglycinamide synthase resulting in the release of a L-glutamate, a phosphate, an ADP molecule, a hydrogen ion and a 2-(formamido)-N1-(5-phopho-Beta-D-ribosyl)acetamidine (FGAM). This compound is further degraded by reacting with an ATP molecule through a phosphoribosylformylglycinamide cyclo-ligase resulting in the release of a phosphate, an ADP, a hydrogen ion and a 5-amino-1-(5-phospho-beta-d-ribosyl)imidazole (AIR). The AIR molecule is degraded by reacting with a S-adenosyl-L-methionine through a HMP-P synthase resulting in the release of 3 hydrogen ions, a carbon monoxide, a formate molecule, L-methionine, 5'-deoxyadenosine and 4- amino-2-methyl-5-phophomethylpyrimidine (HMP-P). This resulting compound is phosphorylated thorugh a ATP driven phosphohydroxymethylpyrimidine kinase resulting in the release of an ADP and 4-amino-2-methyl-5-diphosphomethylpyrimidine (HMP-PP). The resulting compound interacts with a thiazole tautomer and 2 hydrogen ion through a Thiamine phosphate synthase resulting in the release of a pyrophosphate, a carbon dioxide molecule and Thiamin phosphate. This compound is phosphorylated through an ATP driven thiamin monophosphate kinase resulting in a release of an ADP and a thiamin diphosphate.

References:
PMID 6277938, PMID 3040734, PMID 7037784, PMID 2687276, PMID 2182115, PMID 8265357, PMID 2531746, PMID 2659070, PMID 9278503, PMID 3015935, PMID 9205837, PMID 8117714, PMID 9097040